Aminoacyl-tRNA biosynthesis in Yarrowia lipolytica
Subsystem of v4.1.2 (Halion1/dFBA-Y.lipo), a genome-scale metabolic model of Yarrowia lipolytica. It holds 36 reactions and 35 genes.

- ATP + L-alanine + tRNA(Ala) -> AMP + diphosphate + Ala-tRNA(Ala) in the cytoplasm. alanyl-tRNA synthetase (EC 6.1.1.7), encoded by YALI0B04180g. PMID 7761427. KEGG R03038. Reaction included due to bidirectional BLAST with S. cerevisiae gene, added by getModelFromHomology
- 4-guanidinobutanamide + H2O -> 4-guanidinobutanoic acid + ammonium in the cytoplasm. amidase (EC 6.3.5.7), encoded by YALI0F23441g. Reaction included due to orthology and bidirectional BLAST with S. cerevisiae gene, added by getModelFromHomology
- ATP + L-arginine + tRNA(Arg) -> AMP + Arg-tRNA(Arg) + diphosphate in the cytoplasm. arginyl-tRNA synthetase (EC 6.1.1.19), encoded by YALI0E17985g. KEGG R03646. Reaction included due to orthology and bidirectional BLAST with S. cerevisiae gene, added by getModelFromHomology
- ATP + L-arginine + tRNA(Arg), mitchondrial -> AMP + Arg-tRNA(Arg) + diphosphate in the mitochondrion. arginyl-tRNA synthetase (EC 6.1.1.19), encoded by YALI0E17985g. KEGG R03646. Reaction included due to orthology and bidirectional BLAST with S. cerevisiae gene, added by getModelFromHomology
- ATP + L-asparagine + tRNA(Asn) -> AMP + Asn-tRNA(Asn) + diphosphate in the cytoplasm. Asparaginyl-tRNA synthetase (EC 6.1.1.22), encoded by YALI0E05005g. PMID 9605503. KEGG R03648. Reaction included due to orthology and bidirectional BLAST with S. cerevisiae gene, added by getModelFromHomology
- ATP + L-asparagine + tRNA(Asn), mitchondrial -> AMP + diphosphate + Asn-tRNA(Asn) in the mitochondrion. asparaginyl-tRNA synthetase, miotchondrial (EC 6.1.1.22), encoded by YALI0E04939g. PMID 9605503. KEGG R03648. Reaction included due to bidirectional BLAST with S. cerevisiae gene, added by getModelFromHomology
- ATP + L-aspartate + tRNA(Asp) -> AMP + Asp-tRNA(Asp) + diphosphate in the cytoplasm. Aspartyl-tRNA synthetase (EC 6.1.1.12), encoded by YALI0D22264g. PMID 3902099. KEGG R05577. Reaction included due to orthology and bidirectional BLAST with S. cerevisiae gene, added by getModelFromHomology
- ATP + L-aspartate + tRNA(Asp), mitchondrial -> AMP + Asp-tRNA(Asp) + diphosphate in the mitochondrion. Aspartyl-tRNA synthetase (EC 6.1.1.12), encoded by YALI0F26433g. PMID 2668951. KEGG R05577. Reaction included due to orthology and bidirectional BLAST with S. cerevisiae gene, added by getModelFromHomology
- ATP + L-cysteine + tRNA(Cys) -> AMP + Cys-tRNA(Cys) + diphosphate in the cytoplasm. cysteinyl-tRNA synthetase (EC 6.1.1.16), encoded by YALI0D15268g. PMID 9523015. KEGG R03650. Reaction included due to orthology and bidirectional BLAST with S. cerevisiae gene, added by getModelFromHomology
- ATP + L-glutamine + tRNA(Gln) -> AMP + diphosphate + Gln-tRNA(Gln) in the cytoplasm. glutaminyl-tRNA synthetase (EC 6.1.1.18), encoded by YALI0C03674g. PMID 2991203. KEGG R03652. Reaction included due to orthology and bidirectional BLAST with S. cerevisiae gene, added by getModelFromHomology
- ATP + L-glutamate + tRNA(Glu) -> AMP + diphosphate + Glu-tRNA(Glu) in the cytoplasm. glutamyl-tRNA synthetase (EC 6.1.1.17), encoded by YALI0E28468g. KEGG R05578. Reaction included due to orthology and bidirectional BLAST with S. cerevisiae gene, added by getModelFromHomology
- ATP + L-glutamate + tRNA(Glu), mitchondrial -> AMP + diphosphate + Glu-tRNA(Glu) in the mitochondrion. glutamyl-tRNA synthetase (EC 6.1.1.17), encoded by YALI0E17919g. PMID 7607232. KEGG R05578. Reaction included due to orthology and bidirectional BLAST with S. cerevisiae gene, added by getModelFromHomology
- ATP + L-glycine + tRNA(Gly) -> AMP + diphosphate + Gly-tRNA(Gly) in the cytoplasm. glycyl-tRNA synthetase (EC 6.1.1.14), encoded by YALI0E14597g. PMID 10874035. KEGG R03654. Reaction included due to bidirectional BLAST with S. cerevisiae gene, added by getModelFromHomology
- ATP + L-histidine + tRNA(His) -> AMP + diphosphate + His-tRNA(His) in the cytoplasm. histidyl-tRNA synthetase (EC 6.1.1.21), encoded by YALI0E13123g. PMID 1459448. KEGG R03655. Reaction included due to orthology and bidirectional BLAST with S. cerevisiae gene, added by getModelFromHomology
- ATP + L-histidine + tRNA(His), mitchondrial -> AMP + diphosphate + His-tRNA(His) in the mitochondrion. histidyl-tRNA synthetase (EC 6.1.1.21), encoded by YALI0E13123g. PMID 1459448. KEGG R03655. Reaction included due to orthology and bidirectional BLAST with S. cerevisiae gene, added by getModelFromHomology
- ATP + L-isoleucine + tRNA(Ile) -> AMP + diphosphate + Ile-tRNA(Ile) in the cytoplasm. isoleucyl-tRNA synthetase (EC 6.1.1.5), encoded by YALI0A00264g. PMID 7619074. KEGG R03656. Reaction included due to orthology and bidirectional BLAST with S. cerevisiae gene, added by getModelFromHomology
- ATP + L-isoleucine + tRNA(Ile), mitchondrial -> AMP + diphosphate + Ile-tRNA(Ile) in the mitochondrion. isoleucyl-tRNA synthetase (EC 6.1.1.5), encoded by YALI0C10780g. PMID 7607232. KEGG R03656. Reaction included due to orthology and bidirectional BLAST with S. cerevisiae gene, added by getModelFromHomology
- ATP + L-leucine + tRNA(Leu) -> AMP + diphosphate + Leu-tRNA(Leu) in the cytoplasm. leucyl-tRNA synthetase (EC 6.1.1.4), encoded by YALI0E24607g. PMID 9742237. KEGG R03657. Reaction included due to orthology and bidirectional BLAST with S. cerevisiae gene, added by getModelFromHomology
- ATP + L-leucine + tRNA(Leu), mitchondrial -> AMP + diphosphate + Leu-tRNA(Leu) in the mitochondrion. leucyl-tRNA synthetase (EC 6.1.1.4), encoded by YALI0F02299g. PMID 1990003. KEGG R03657. Reaction included due to orthology and bidirectional BLAST with S. cerevisiae gene, added by getModelFromHomology
- ATP + L-lysine + tRNA(Lys) -> AMP + diphosphate + Lys-tRNA(Lys) in the cytoplasm. lysyl-tRNA synthetase (EC 6.1.1.6), encoded by YALI0F16291g. PMID 2903861. KEGG R03658. Reaction included due to orthology and bidirectional BLAST with S. cerevisiae gene, added by getModelFromHomology
- ATP + L-lysine + tRNA(Lys), mitchondrial -> AMP + diphosphate + Lys-tRNA(Lys) in the mitochondrion. lysyl-tRNA synthetase (EC 6.1.1.6), encoded by YALI0D23639g. PMID 2016746. KEGG R03658. Reaction included due to orthology with S. cerevisiae gene, added by getModelFromHomology
- ATP + L-methionine + tRNA(Met) -> AMP + diphosphate + Met-tRNA(Met) in the cytoplasm. methionyl-tRNA synthetase (EC 6.1.1.10), encoded by YALI0F29843g. PMID 6304034. KEGG R03659. Reaction included due to orthology and bidirectional BLAST with S. cerevisiae gene, added by getModelFromHomology
- ATP + L-methionine + tRNA(Met), mitchondrial -> AMP + diphosphate + Met-tRNA(Met) in the mitochondrion. methionyl-tRNA synthetase (EC 6.1.1.10), encoded by YALI0D03619g. PMID 2645139. KEGG R03659. Reaction included due to orthology and bidirectional BLAST with S. cerevisiae gene, added by getModelFromHomology
- 10-formyl-THF + Met-tRNA(Met) -> fMet-tRNA(fMet) + H+ + THF in the mitochondrion. methionyl-tRNA formyltransferase (EC 2.1.2.9), encoded by YALI0F06820g. KEGG R03940. Reaction included due to orthology with S. cerevisiae gene, added by getModelFromHomology
- ATP + L-phenylalanine + tRNA(Phe) -> AMP + diphosphate + Phe-tRNA(Phe) in the cytoplasm. phenylalanyl-tRNA synthetase (EC 6.1.1.20), encoded by YALI0D16643g and YALI0E22979g. PMID 3049607. KEGG R03660. Reaction included due to bidirectional BLAST with S. cerevisiae gene, added by getModelFromHomology
- ATP + L-phenylalanine + tRNA(Phe), mitchondrial -> AMP + diphosphate + Phe-tRNA(Phe) in the mitochondrion. phenylalanyl-tRNA synthetase (EC 6.1.1.20), encoded by YALI0C18535g. PMID 3029120. KEGG R03660. Reaction included due to orthology and bidirectional BLAST with S. cerevisiae gene, added by getModelFromHomology
- ATP + L-proline + tRNA(Pro) -> AMP + diphosphate + H+ + Pro-tRNA(Pro) in the cytoplasm. prolyl-tRNA synthetase (EC 6.1.1.15), encoded by YALI0E05027g. KEGG R03661. Reaction included due to orthology and bidirectional BLAST with S. cerevisiae gene, added by getModelFromHomology
- ATP + L-serine + tRNA(Ser) -> AMP + diphosphate + Ser-tRNA(Ser) in the cytoplasm. seryl-tRNA synthetase (EC 6.1.1.11), encoded by YALI0B05918g or YALI0F02629g. PMID 3031581. KEGG R03662. Reaction included due to orthology and bidirectional BLAST with S. cerevisiae gene, added by getModelFromHomology
- ATP + L-threonine + tRNA(Thr) -> AMP + diphosphate + Thr-tRNA(Thr) in the cytoplasm. threonyl-tRNA synthetase (EC 6.1.1.3), encoded by YALI0A09427g or YALI0F11231g. PMID 2995918. KEGG R03663.
- ATP + L-threonine + tRNA(Thr), mitchondrial -> AMP + diphosphate + Thr-tRNA(Thr) in the mitochondrion. threonyl-tRNA synthetase (EC 6.1.1.3), encoded by YALI0A09427g or YALI0F11231g. PMID 2999113. KEGG R03663.
- ATP + L-tryptophan + tRNA(Trp) -> AMP + diphosphate + Trp-tRNA(Trp) in the cytoplasm. tryptophanyl-tRNA synthetase (EC 6.1.1.2), encoded by YALI0B08943g. PMID 9046085. KEGG R03664. Reaction included due to orthology and bidirectional BLAST with S. cerevisiae gene, added by getModelFromHomology
- ATP + L-tryptophan + tRNA(Trp), mitchondrial -> AMP + diphosphate + Trp-tRNA(Trp) in the mitochondrion. tryptophanyl-tRNA synthetase (EC 6.1.1.2), encoded by YALI0C18425g. PMID 2999114. KEGG R03664. Reaction included due to orthology and bidirectional BLAST with S. cerevisiae gene, added by getModelFromHomology
- ATP + L-tyrosine + tRNA(Tyr) -> AMP + diphosphate + Tyr-tRNA(Tyr) in the cytoplasm. tyrosyl-tRNA synthetase (EC 6.1.1.1), encoded by YALI0C15224g. PMID 8509419. KEGG R02918. Reaction included due to orthology and bidirectional BLAST with S. cerevisiae gene, added by getModelFromHomology
- ATP + L-tyrosine + tRNA(Tyr), mitchondrial -> AMP + diphosphate + Tyr-tRNA(Tyr) in the mitochondrion. tyrosyl-tRNA synthetase (EC 6.1.1.1), encoded by YALI0E29139g. PMID 3315228. KEGG R02918. Reaction included due to orthology with S. cerevisiae gene, added by getModelFromHomology
- ATP + L-valine + tRNA(Val) -> AMP + diphosphate + Val-tRNA(Val) in the cytoplasm. valyl-tRNA synthetase (EC 6.1.1.9), encoded by YALI0F20218g. PMID 3294828. KEGG R03665. Reaction included due to orthology and bidirectional BLAST with S. cerevisiae gene, added by getModelFromHomology
- ATP + L-valine + tRNA(Val), mitchondrial -> AMP + diphosphate + Val-tRNA(Val) in the mitochondrion. valyl-tRNA synthetase (EC 6.1.1.9), encoded by YALI0F20218g. PMID 3294828. KEGG R03665. Reaction included due to orthology and bidirectional BLAST with S. cerevisiae gene, added by getModelFromHomology